Organism: Caenorhabditis elegans
Category: Metabolic

## Summary
A triglyceride (TG, triacylglycerol, TAG, or triacylglyceride) is an ester derived from glycerol and three fatty acids. Triglycerides are the main constituents of body fat in humans and other animals, as well as vegetable fat (Wikipedia). De novo biosynthesis of triglycerides is also known as the phosphatidic acid pathway. All membrane-localized enzymes are coloured dark green in the image. First, dihydroxyacetone phosphate (or glycerone phosphate) from glycolysis is used by the cytoplasmic enzyme glycerol-3-phosphate dehydrogenase [NAD(+)] to synthesize sn-glycerol 3-phosphate. Second, the mitochondrial outer membrane enzyme glycerol-3-phosphate acyltransferase esterifies an acyl-group to the sn-1 position of sn-glycerol 3-phosphate to form 1-acyl-sn-glycerol 3-phosphate (lysophosphatidic acid or LPA). The next three steps are localized to the endoplasmic reticulum membrane. The enzyme 1-acyl-sn-glycerol-3-phosphate acyltransferase converts LPA into phosphatidic acid (1,2-diacyl-sn-glycerol 3-phosphate) by esterifying an acyl-group to the sn-2 position of the glycerol backbone. Next, phosphatidate phosphatase catalyzes the conversion of phosphatidic acid into diacylglycerol. Last, the enzyme diacylglycerol O-acyltransferase synthesizes triacylglycerol from diacylglycerol and a fatty acyl-CoA.

## Reactions
1. NADH + Dihydroxyacetone phosphate + Hydrogen Ion => NAD + Glycerol 3-phosphate; catalyst: Glycerol-3-phosphate dehydrogenase [NAD(+)], cytoplasmic (gpdh-2)
2. Palmitoleyl-CoA + Glycerol 3-phosphate => Coenzyme A + LPA(16:1(9Z)/0:0); catalyst: Probable glycerol-3-phosphate acyltransferase, mitochondrial (acl-6)
3. Transport: LPA(16:1(9Z)/0:0) [Mitochondrial Outer Membrane] => LPA(16:1(9Z)/0:0) [Endoplasmic Reticulum Membrane]
4. Stearoyl-CoA + LPA(16:1(9Z)/0:0) => Coenzyme A + PA(16:1(9Z)/18:0); catalyst: Putative 1-acyl-sn-glycerol-3-phosphate acyltransferase acl-1 (acl-1)
5. PA(16:1(9Z)/18:0) + Water => Phosphate + DG(16:1(9Z)/18:0/0:0); catalyst: LiPIN (Mammalian lipodystrophy associated) homolog (lpin-1)
6. Dihomo-gamma-Linolenoyl-CoA + DG(16:1(9Z)/18:0/0:0) => Coenzyme A + TG(16:1(9Z)/18:0/20:3(8Z,11Z,14Z)); catalyst: O-acyltransferase (mboa-2)

## Linked pathways
Glycolysis via Dihydroxyacetone phosphate

## Proteins
Probable glycerol-3-phosphate dehydrogenase 2 (gpdh-2, P34517); O-acyltransferase (mboa-2, Q9NCE1); LiPIN (Mammalian lipodystrophy associated) homolog (lpin-1, Q9XXT5); Putative 1-acyl-sn-glycerol-3-phosphate acyltransferase acl-1 (acl-1, Q93841); Probable glycerol-3-phosphate acyltransferase, mitochondrial (acl-6, Q22949)

## Metabolites
Coenzyme A; DG(16:1(9Z)/18:0/0:0); Dihomo-gamma-Linolenoyl-CoA; Dihydroxyacetone phosphate; Glycerol 3-phosphate; Hydrogen Ion; LPA(16:1(9Z)/0:0); NAD; NADH; PA(16:1(9Z)/18:0); Palmitoleyl-CoA; Phosphate; Stearoyl-CoA; TG(16:1(9Z)/18:0/20:3(8Z,11Z,14Z)); Water

Pathway: De Novo Triacylglycerol Biosynthesis TG(16:1(9Z)/18:0/20:3(8Z,11Z,14Z)) (SMP0085879, PW086898)